Shewanella_sp_NWS_MAG_00001_testmultiplegenomes (TheMEMOLab/SalmonMicrobialGenomeAtlas_SMGA): Starch and sucrose metabolism
Organism: an organism or community that the file does not name
8 reactions and 2 genes.

- Maltose + hydrogenphosphate ⇌ beta D-Glucose 1-phosphate + D-glucose in the cytosol. Maltose phosphorylase, encoded by Shewanella_sp._NWS_MAG_00001__testmultiplegenomes.RAST.CDS.701.
- Maltose + maltotriose → D-glucose + Maltotetraose in the cytosol. Amylomaltase (maltotriose) (EC 2.4.1.25), encoded by Shewanella_sp._NWS_MAG_00001__testmultiplegenomes.RAST.CDS.702.
- Maltose + Maltotetraose → D-glucose + maltopentaose in the cytosol. Amylomaltase (maltotetraose) (EC 2.4.1.25), encoded by Shewanella_sp._NWS_MAG_00001__testmultiplegenomes.RAST.CDS.702.
- Maltose + maltopentaose → D-glucose + Maltohexaose in the cytosol. Amylomaltase (maltopentaose) (EC 2.4.1.25), encoded by Shewanella_sp._NWS_MAG_00001__testmultiplegenomes.RAST.CDS.702.
- Maltose + Maltohexaose → D-glucose + maltoheptaose in the cytosol. Amylomaltase (maltohexaose) (EC 2.4.1.25), encoded by Shewanella_sp._NWS_MAG_00001__testmultiplegenomes.RAST.CDS.702.
- Maltohexaose + hydrogenphosphate ⇌ D-Glucose 1-phosphate + maltopentaose in the cytosol. Maltodextrin phosphorylase (maltohexaose) (EC 2.4.1.1), encoded by Shewanella_sp._NWS_MAG_00001__testmultiplegenomes.RAST.CDS.701.
- maltopentaose + hydrogenphosphate ⇌ D-Glucose 1-phosphate + Maltotetraose in the cytosol. Maltodextrin phosphorylase (maltopentaose) (EC 2.4.1.1), encoded by Shewanella_sp._NWS_MAG_00001__testmultiplegenomes.RAST.CDS.701.
- Maltotetraose + hydrogenphosphate → D-Glucose 1-phosphate + maltotriose in the cytosol. maltodextrin phosphorylase, encoded by Shewanella_sp._NWS_MAG_00001__testmultiplegenomes.RAST.CDS.701.